One subsystem of 1160721.7 (emmamglass/ProbioticsAndWomensHealth), a genome-scale metabolic model of Ruminococcus bicirculans (ex Wegman et al. 2014): 4 reactions and 1 gene.
The model file names no subsystems; reactions are grouped by the subsystem or pathway that their identifiers have in BiGG, VMH, KEGG or MetaCyc, so a group may be only a fragment of its pathway.
Identifiers like dia:Dtpsy_1592 are KEGG genes, often of other species, which seem to stand in for this genome's matching genes.

reaction | equation | compartment | EC | gene rule | PMID
1,3,4,6-Tetrachloro-1,4-cyclohexadiene chlorohydrolase | 1,3,4,6-Tetrachloro-1,4-cyclohexadiene + H2O <=> H+ + Cl- + 2,4,5-Trichloro-2,5-cyclohexadiene-1-ol | cytosol | 3.8.1.5 | dia:Dtpsy_1592 | -
LINB2-RXN | 2,4,5-Trichloro-2,5-cyclohexadiene-1-ol + H2O <=> 2,5-Dichloro-2,5-cyclohexadiene-1,4-diol + H+ + Cl- | cytosol | 3.8.1.5 | dia:Dtpsy_1592 | -
beta-hexachlorocyclohexane halidohydrolase | beta-BHC + H2O <=> beta-2,3,4,5,6-Pentachlorocyclohexanol + H+ + Cl- | cytosol | 3.8.1.5 | dia:Dtpsy_1592 | -
beta-2,3,4,5,6-Pentachlorocyclohexanol halidohydrolase | H2O + beta-2,3,4,5,6-Pentachlorocyclohexanol <=> beta-2,3,5,6-Tetrachloro-1,4-cyclohexanediol + H+ + Cl- | cytosol | 3.8.1.5 | dia:Dtpsy_1592 | -

Subsystem: Chlorocyclohexane and chlorobenzene degradation